One subsystem of Generated by homology with MetaCyc database (JunGeng/Microbiota-D3), a genome-scale metabolic model of Roseburia intestinalis: 5 reactions and 5 genes.

reaction | equation | compartment | EC | gene rule | PMID
2-oxoglutarate reductase;2-oxoglutarate reductase ((R)-2-hydroxyglutarate-forming) | NAD+ + (R)-2-hydroxyglutarate <=> 2-oxoglutarate + NADH + H+ | system | 1.1.1.399 | WP_006856994.1 | -
acetyl-CoA C-acetyltransferase;acetoacetyl-CoA thiolase;acetyl-CoA acetyltransferase;acetoacetyl-CoA beta-ketothiolase | 2 acetyl-CoA <=> acetoacetyl-CoA + coenzyme A | system | 2.3.1.9 | WP_015560964.1 | -
butyryl-CoA dehydrogenase;butanoyl-CoA dehydrogenase | butanoyl-CoA + ETF-Oxidized + H+ <=> crotonyl-CoA + ETF-Reduced | system | 1.3.8.1 | WP_006855164.1 | 13130521, 13319294, 13130522, 7601336
crotonyl-CoA hydratase;(S)-3-hydroxybutanoyl-CoA hydratase;crotonase;(S)-3-hydroxybutanoyl-CoA hydro-lyase (crotonoyl-CoA-forming);3-hydroxybutyryl-CoA dehydratase | (S)-3-hydroxybutanoyl-CoA <=> crotonyl-CoA + H2O | system | 4.2.1.150 | WP_006855857.1 | -
glutaconyl-CoA decarboxylase | (E)-glutaconyl-CoA + H+ => CO2 + crotonyl-CoA | system | - | WP_006858047.1 | -

Subsystem: L-glutamate degradation V (via hydroxyglutarate)